D-Alanine metabolism in Streptococcus pneumoniae (strain Hungary19A-6)
Subsystem of Path2Models BMID000000140429, a genome-scale metabolic model of Streptococcus pneumoniae (strain Hungary19A-6). It holds 3 reactions and 8 genes.
The model assigns no subsystems; reactions are grouped by the KEGG pathway of their KEGG reaction, so a group may be only a fragment of its pathway. Arrows are two-way because the pipeline did not curate directions.

reaction | equation | compartment | EC | gene rule | PMID
MNXR614_i: D-alanine:D-alanine ligase (ADP-forming) | H(+) + D-alanyl-D-alanine + ADP + phosphate <-> 2 D-alanine zwitterion + ATP | intracellular | 6.3.2.4 | SPH_1779 or MetaCyc_GHY0_1748_MONOMER | -
MNXR626_i: alanine racemase | D-alanine zwitterion <-> L-alanine zwitterion | intracellular | 5.1.1.1 | SPH_1802 or MetaCyc_GHY0_1771_MONOMER | -
MNXR6700_i: D-Alanine:poly(ribitol phosphate) ligase (AMP-forming) | H(+) + diphosphate(3-) + AMP + O-D-alanyl-poly(ribitol phosphate) <-> D-alanine zwitterion + poly(ribitol phosphate) + ATP | intracellular | 6.1.1.13 | SPH_2370 or SPH_2372 or MetaCyc_GHY0_2333_MONOMER or MetaCyc_GHY0_2335_MONOMER | -